Styrene degradation in Bacteroides thetaiotaomicron
Subsystem of 818.1357 (emmamglass/ProbioticsAndWomensHealth), a genome-scale metabolic model of Bacteroides thetaiotaomicron. It holds 3 reactions and 4 genes.
The model file names no subsystems; reactions are grouped by the subsystem or pathway that their identifiers have in BiGG, VMH, KEGG or MetaCyc, so a group may be only a fragment of its pathway.
Gene identifiers with a prefix, such as lagg:B0E33_10030, appear to be sequence matches in KEGG and can belong to other species.

1. Acrylamidase (rxn38278_c), EC 3.5.1.4
   Acrylamide + H2O -> NH3 + Acrylate  (cytosol)
   Genes: lagg:B0E33_10030 or vei:Veis_0353

2. rxn03799 (rxn03799_c), EC 2.8.3.12
   Acrylate + Acetyl-CoA <-> Acetate + Acrylyl-CoA  (cytosol)
   Genes: acou:A5CBH24_21700

3. rxn03704 (rxn03704_c), EC 1.13.11.2
   3-Vinylcatechol + O2 -> 2-Hydroxy-6-oxoocta-2,4,7-trienoate + H+  (cytosol)
   Genes: sdj:NCTC13534_00262

Genes: acou:A5CBH24_21700, lagg:B0E33_10030, vei:Veis_0353, sdj:NCTC13534_00262